Organism: Homo sapiens
Category: Metabolic

Description:
A triglyceride (TG, triacylglycerol, TAG, or triacylglyceride) is an ester derived from glycerol and three fatty acids. Triglycerides are the main constituents of body fat in humans and other animals, as well as vegetable fat. They are also present in the blood to enable the bidirectional transference of adipose fat and blood glucose from the liver, and are a major component of human skin oils. (Wikipedia) De novo biosynthesis of triglycerides is also known as the phosphatidic acid pathway, and it is mainly associated with the liver and adipose tissue. All membrane-localized enzymes are coloured dark green in the image. First, dihydroxyacetone phosphate (or glycerone phosphate) from glycolysis is used by the cytosolic enzyme glycerol-3-phosphate dehydrogenase [NAD(+)] to synthesize sn-glycerol 3-phosphate. Second, the mitochondrial outer membrane enzyme glycerol-3-phosphate acyltransferase esterifies an acyl-group to the sn-1 position of sn-glycerol 3-phosphate to form 1-acyl-sn-glycerol 3-phosphate (lysophosphatidic acid or LPA). The next three steps are localized to the endoplasmic reticulum membrane. The enzyme 1-acyl-sn-glycerol-3-phosphate acyltransferase converts LPA into phosphatidic acid (1,2-diacyl-sn-glycerol 3-phosphate) by esterifying an acyl-group to the sn-2 position of the glycerol backbone. Next, magnesium-dependent phosphatidate phosphatase catalyzes the conversion of phosphatidic acid into diacylglycerol. Last, the enzyme diacylglycerol O-acyltransferase synthesizes triacylglycerol from diacylglycerol and a fatty acyl-CoA.

Proteins:
Glycerol-3-phosphate acyltransferase 1, mitochondrial (GPAM, Q9HCL2); Glycerol-3-phosphate dehydrogenase [NAD(+)], cytoplasmic (GPD1, P21695); 1-acyl-sn-glycerol-3-phosphate acyltransferase alpha (AGPAT1, Q99943); Diacylglycerol O-acyltransferase 1 (DGAT1, O75907); Phosphatidate phosphatase LPIN1 (LPIN1, Q14693)

Metabolites:
Anteisoheneicosanoyl-CoA; Coenzyme A; DG(a-21:0/a-21:0/0:0); Dihydroxyacetone phosphate; Docosanoyl-CoA; Glycerol 3-phosphate; Hydrogen Ion; LPA(a-21:0/0:0); NAD; NADH; PA(a-21:0/a-21:0); Phosphate; TG(a-21:0/a-21:0/22:0); Water

Reactions:
1. NADH + Dihydroxyacetone phosphate + Hydrogen Ion => NAD + Glycerol 3-phosphate; catalyst: Glycerol-3-phosphate dehydrogenase [NAD(+)], cytoplasmic (GPD1)
2. Anteisoheneicosanoyl-CoA + Glycerol 3-phosphate => Coenzyme A + LPA(a-21:0/0:0); catalyst: Glycerol-3-phosphate acyltransferase 1, mitochondrial (GPAM)
3. Anteisoheneicosanoyl-CoA + LPA(a-21:0/0:0) => Coenzyme A + PA(a-21:0/a-21:0); catalyst: 1-acyl-sn-glycerol-3-phosphate acyltransferase alpha (AGPAT1)
4. Water + PA(a-21:0/a-21:0) => DG(a-21:0/a-21:0/0:0) + Phosphate; catalyst: Phosphatidate phosphatase LPIN1 (LPIN1)
5. DG(a-21:0/a-21:0/0:0) + Docosanoyl-CoA => Coenzyme A + TG(a-21:0/a-21:0/22:0); catalyst: Diacylglycerol O-acyltransferase 1 (DGAT1)

Linked pathways:
Glycolysis via Dihydroxyacetone phosphate

References:
PMID 18238778, PMID 21873652, PMID 16214399, PMID 8944226, PMID 24549054, PMID 7772607, PMID 14702039, PMID 17974005

Pathway: De Novo Triacylglycerol Biosynthesis TG(a-21:0/a-21:0/22:0) (SMP0038339, PW039243)